KBase model GCF_000187005.1: Lipopolysaccharide Biosynthesis / Recycling
Organism: Thermus scotoductus SA-01
10 reactions.
The model file names no subsystems; reactions are grouped by the subsystem or pathway that their identifiers have in BiGG, VMH, KEGG or MetaCyc, so a group may be only a fragment of its pathway.

1. LPS heptose kinase I (LPS core synthesis) (rxn08708_c0)
   ATP + heptosyl-heptosyl-kdo2-lipidA => ADP + 4 H+ + phospho-heptosyl-heptosyl-kdo2-lipidA  (cytosol)

2. heptosyltransferase III (LPS core synthesis) (rxn08712_c0)
   ADP-L-glycero-D-manno-heptose + phospho-heptosyl-heptosyl-kdo2-lipidA => ADP + heptosyl-phospho-heptosyl-heptosyl-kdo2-lipidA  (cytosol)

3. LPS heptose kinase II (LPS core synthesis) (rxn08709_c0)
   ATP + heptosyl-phospho-heptosyl-heptosyl-kdo2-lipidA => ADP + H+ + phospho-heptosyl-phospho-heptosyl-heptosyl-kdo2-lipidA  (cytosol)

4. 3-deoxy-D-manno-octulosonic acid transferase III (LPS core biosynthesis) (rxn08954_c0)
   CMP-KDO + phospho-heptosyl-phospho-heptosyl-heptosyl-kdo2-lipidA => CMP + H+ + kdo-phospho-heptosyl-phospho-heptosyl-heptosyl-kdo2-lipidA  (cytosol)

5. rhamnosyltransferase I (LPS core biosynthesis) (rxn09225_c0)
   4 H+ + dTDP-rhamnose + kdo-phospho-heptosyl-phospho-heptosyl-heptosyl-kdo2-lipidA => dTDP + inner core oligosaccharide lipid A  (cytosol)

6. glucosyltransferase I (LPS core synthesis) (rxn08618_c0)
   UDP-glucose + inner core oligosaccharide lipid A => UDP + 4 H+ + glucosyl-inner core oligosaccharide lipid A  (cytosol)

7. galactosyltransferase I (LPS core synthesis) (rxn08583_c0)
   UDP-glucose + glucosyl-inner core oligosaccharide lipid A => UDP + galactosyl-glucosyl-inner core oligosaccharide lipid A  (cytosol)

8. glucosyltransferase II (LPS core synthesis) (rxn08619_c0)
   UDP-glucose + galactosyl-glucosyl-inner core oligosaccharide lipid A => UDP + glucosyl-galactosyl-glucosyl-inner core oligosaccharide lipid A  (cytosol)

9. glucosyltransferase III (LPS core synthesis) (rxn08620_c0)
   UDP-glucose + glucosyl-galactosyl-glucosyl-inner core oligosaccharide lipid A => UDP + glucosyl-glucosyl-galactosyl-glucosyl-inner core oligosaccharide lipid A  (cytosol)

10. heptosyltransferase IV (LPS core synthesis) (rxn08713_c0)
   ADP-L-glycero-D-manno-heptose + glucosyl-glucosyl-galactosyl-glucosyl-inner core oligosaccharide lipid A => ADP + core oligosaccharide lipid A  (cytosol)